One subsystem of AGORA2 Moraxella catarrhalis O35E, a genome-scale metabolic model of Moraxella catarrhalis O35E, version 2.01: 18 reactions and 4 genes.
Reactions are grouped by the subsystem they have in other AGORA2 strains.

reaction | equation | compartment | EC | gene rule | PMID
Hydrolysis of L-alanyl-L-aspartate | L-alanyl-L-aspartate + Water <=> L-alanine + L-aspartate | cytoplasm | 3.4.11.23 | EA1_RS06675 or EA1_RS07945 or EA1_RS06105 or EA1_RS00935 | -
Hydrolysis of L-alanyl-L-glutamine | L-alanyl-L-glutamine + Water <=> L-alanine + L-glutamine | cytoplasm | 3.4.11.23 | EA1_RS06675 or EA1_RS07945 or EA1_RS06105 or EA1_RS00935 | -
Hydrolysis of L-alanyl-L-glutamate | L-alanyl-L-glutamate + Water <=> L-alanine + L-glutamate | cytoplasm | 3.4.11.23 | EA1_RS06675 or EA1_RS07945 or EA1_RS06105 or EA1_RS00935 | -
Hydrolysis of L-alanylglycine | L-alanylglycine + Water <=> L-alanine + Glycine | cytoplasm | 3.4.11.23 | EA1_RS06675 or EA1_RS07945 or EA1_RS06105 or EA1_RS00935 | -
Hydrolysis of L-alanyl-L-histidine | L-alanyl-L-histidine + Water <=> L-alanine + L-histidine | cytoplasm | 3.4.11.23 | EA1_RS06675 or EA1_RS07945 or EA1_RS06105 or EA1_RS00935 | -
Hydrolysis of L-alanyl-L-leucine | L-alanyl-L-leucine + Water <=> L-alanine + L-leucine | cytoplasm | 3.4.11.23 | EA1_RS06675 or EA1_RS07945 or EA1_RS06105 or EA1_RS00935 | -
Hydrolysis of L-alanyl-L-threonine | L-alanyl-L-threonine + Water <=> L-alanine + L-threonine | cytoplasm | 3.4.11.23 | EA1_RS06675 or EA1_RS07945 or EA1_RS06105 or EA1_RS00935 | -
Hydrolysis of L-methionyl-L-alanine | Water + L-methionyl-L-alanine <=> L-alanine + L-methionine | cytoplasm | 3.4.11.23 | EA1_RS06675 or EA1_RS07945 or EA1_RS06105 or EA1_RS00935 | -
Hydrolysis of Glycyl-L-methionine | Glycyl-L-methionine + Water <=> Glycine + L-methionine | cytoplasm | 3.4.11.23 | EA1_RS06675 or EA1_RS07945 or EA1_RS06105 or EA1_RS00935 | -
Hydrolysis of Glycyl-L-asparagine | Glycyl-L-asparagine + Water <=> L-asparagine + Glycine | cytoplasm | 3.4.11.23 | EA1_RS06675 or EA1_RS07945 or EA1_RS06105 or EA1_RS00935 | -
Hydrolysis of Glycyl-L-aspartate | Glycyl-L-aspartate + Water <=> L-aspartate + Glycine | cytoplasm | 3.4.11.23 | EA1_RS06675 or EA1_RS07945 or EA1_RS06105 or EA1_RS00935 | -
Hydrolysis of Glycyl-L-glutamine | Glycyl-L-glutamine + Water <=> L-glutamine + Glycine | cytoplasm | 3.4.11.23 | EA1_RS06675 or EA1_RS07945 or EA1_RS06105 or EA1_RS00935 | -
Hydrolysis of Glycyl-L-glutamate | Glycyl-L-glutamate + Water <=> L-glutamate + Glycine | cytoplasm | 3.4.11.23 | EA1_RS06675 or EA1_RS07945 or EA1_RS06105 or EA1_RS00935 | -
Hydrolysis of Glycylleucine | Glycylleucine + Water <=> Glycine + L-leucine | cytoplasm | 3.4.11.2 | EA1_RS06675 or EA1_RS07945 or EA1_RS06105 or EA1_RS00935 | -
Hydrolysis of Glycylphenylalanine | Glycylphenylalanine + Water <=> Glycine + L-phenylalanine | cytoplasm | 3.4.11.2 | EA1_RS06675 or EA1_RS07945 or EA1_RS06105 or EA1_RS00935 | -
Hydrolysis of Prolylglycine | Glycylproline + Water <=> Glycine + L-proline | cytoplasm | 3.4.13.18 | EA1_RS06675 or EA1_RS07945 or EA1_RS06105 or EA1_RS00935 | -
Hydrolysis of Glycyl-L-tyrosine | Glycyl-L-tyrosine + Water <=> Glycine + L-tyrosine | cytoplasm | 3.4.11.23 | EA1_RS06675 or EA1_RS07945 or EA1_RS06105 or EA1_RS00935 | -
Gly-Cys aminopeptidase | Gly-Cys + Water => L-cysteine + Glycine | cytoplasm | - | EA1_RS06675 or EA1_RS07945 or EA1_RS06105 or EA1_RS00935 | -

Subsystem: Peptide metabolism